# Lipopolysaccharide biosynthesis - Pseudomonas fluorescens Pf0-1
KEGG pathway pfo00540
Organism: Pseudomonas fluorescens Pf0-1 (Prokaryotes > Bacteria > other Gammaproteobacteria > Pseudomonas)
Genes are placed on KEGG's reference pathway by orthology. The organism may not use every step.
Class: Metabolism > Glycan biosynthesis and metabolism

[KDO2-lipid A biosynthesis, Raetz pathway, LpxL-LpxM type (module M00060, partly present)]
Step 1: UDP-N-acetyl-alpha-D-glucosamine => UDP-3-O-(3-hydroxytetradecanoyl)-N-acetylglucosamine. (3R)-3-Hydroxytetradecanoyl-[acyl-carrier protein] + UDP-N-acetyl-alpha-D-glucosamine <=> Acyl-carrier protein + UDP-3-O-(3-hydroxytetradecanoyl)-N-acetylglucosamine (R04567, EC 2.3.1.129). Catalysed by UDP-N-acetylglucosamine acyltransferase: Pfl01_1113.
Step 2: UDP-3-O-(3-hydroxytetradecanoyl)-N-acetylglucosamine => UDP-3-O-(3-hydroxytetradecanoyl)-D-glucosamine. UDP-3-O-(3-hydroxytetradecanoyl)-N-acetylglucosamine + H2O <=> UDP-3-O-(3-hydroxytetradecanoyl)-D-glucosamine + Acetate (R04587, EC 3.5.1.108). Catalysed by UDP-3-O-[3-hydroxymyristoyl] N-acetylglucosamine deacetylase: lpxC (Pfl01_4667).
Step 3: UDP-3-O-(3-hydroxytetradecanoyl)-D-glucosamine => UDP-2,3-bis(3-hydroxytetradecanoyl)glucosamine. UDP-3-O-(3-hydroxytetradecanoyl)-D-glucosamine + (3R)-3-Hydroxytetradecanoyl-[acyl-carrier protein] <=> UDP-2,3-bis(3-hydroxytetradecanoyl)glucosamine + Acyl-carrier protein (R04550, EC 2.3.1.191). Catalysed by UDP-3-O-[3-hydroxymyristoyl] glucosamine N-acyltransferase: Pfl01_1111.
Step 4: UDP-2,3-bis(3-hydroxytetradecanoyl)glucosamine => Lipid X. UDP-2,3-bis(3-hydroxytetradecanoyl)glucosamine + H2O <=> UMP + Lipid X (R04549, EC 3.6.1.54). Catalysed by UDP-2,3-diacylglucosamine hydrolase: ybbF (Pfl01_3641).
Step 5: UDP-2,3-bis(3-hydroxytetradecanoyl)glucosamine + Lipid X => Lipid A disaccharide. UDP-2,3-bis(3-hydroxytetradecanoyl)glucosamine + Lipid X <=> UDP + Lipid A disaccharide (R04606, EC 2.4.1.182). Catalysed by lipid-A-disaccharide synthase: Pfl01_1114.
Step 6: Lipid A disaccharide => 2,3,2'3'-Tetrakis(3-hydroxytetradecanoyl)-D-glucosaminyl-1,6-beta-D-glucosamine 1,4'-bisphosphate. ATP + Lipid A disaccharide <=> ADP + 2,3,2'3'-Tetrakis(3-hydroxytetradecanoyl)-D-glucosaminyl-1,6-beta-D-glucosamine 1,4'-bisphosphate (R04657, EC 2.7.1.130). Catalysed by tetraacyldisaccharide 4'-kinase: lpxK (Pfl01_4175).
Step 7: 2,3,2'3'-Tetrakis(3-hydroxytetradecanoyl)-D-glucosaminyl-1,6-beta-D-glucosamine 1,4'-bisphosphate => 3-Deoxy-D-manno-octulosonyl-lipid IV(A). 2,3,2'3'-Tetrakis(3-hydroxytetradecanoyl)-D-glucosaminyl-1,6-beta-D-glucosamine 1,4'-bisphosphate + CMP-3-deoxy-D-manno-octulosonate <=> 3-Deoxy-D-manno-octulosonyl-lipid IV(A) + CMP (R04658, EC 2.4.99.12). Catalysed by 3-deoxy-D-manno-octulosonic-acid transferase: Pfl01_0490.
Step 8: 3-Deoxy-D-manno-octulosonyl-lipid IV(A) => KDO2-lipid IVA. 3-Deoxy-D-manno-octulosonyl-lipid IV(A) + CMP-3-deoxy-D-manno-octulosonate <=> KDO2-lipid IVA + CMP (R05074, EC 2.4.99.13). Catalysed by 3-deoxy-D-manno-octulosonic-acid transferase: Pfl01_0490.
Step 9: KDO2-lipid IVA => Lauroyl-KDO2-lipid IV(A). Dodecanoyl-[acyl-carrier protein] + KDO2-lipid IVA <=> Lauroyl-KDO2-lipid IV(A) + Acyl-carrier protein (R05146, EC 2.3.1.241). Catalysed by Kdo2-lipid IVA lauroyltransferase/acyltransferase: Pfl01_0012, Pfl01_1696.
Step 10: Lauroyl-KDO2-lipid IV(A) => KDO2-lipid A. Reaction R05075. No gene is listed for this step.

[Further reactions]
  1-Dephospho-KDO2-lipid A => 1-PEtN-KDO2-lipid A. Phosphatidylethanolamine + 1-Dephospho-KDO2-lipid A <=> Diacylglycerol + 1-PEtN-KDO2-lipid A (R12202, EC 2.7.8.43). Catalysed by lipid A ethanolaminephosphotransferase: Pfl01_3156, Pfl01_1387.
  Undecaprenyl phosphate alpha-L-Ara4N + 2,3,2'3'-Tetrakis(3-hydroxytetradecanoyl)-D-glucosaminyl-1,6-beta-D-glucosamine 1,4'-bisphosphate => Lipid IIA. Undecaprenyl phosphate alpha-L-Ara4N + 2,3,2'3'-Tetrakis(3-hydroxytetradecanoyl)-D-glucosaminyl-1,6-beta-D-glucosamine 1,4'-bisphosphate <=> Lipid IIA + di-trans,poly-cis-Undecaprenyl phosphate (R09773, EC 2.4.2.43). Catalysed by 4-amino-4-deoxy-L-arabinose transferase: Pfl01_2835, Pfl01_2845.
  Lipid IVB => Deacyl-lipid IVB. Lipid IVB + H2O <=> Deacyl-lipid IVB + (R)-3-Hydroxymyristic acid (R12198, EC 3.1.1.-). Catalysed by lipid A 3-O-deacylase: Pfl01_4744.
  Undecaprenyl phosphate alpha-L-Ara4N + Lipid IVB => Lipid IIB. Undecaprenyl phosphate alpha-L-Ara4N + Lipid IVB <=> Lipid IIB + di-trans,poly-cis-Undecaprenyl phosphate (R12207, EC 2.4.2.43). Catalysed by 4-amino-4-deoxy-L-arabinose transferase: Pfl01_2835, Pfl01_2845.
  2,3,2'3'-Tetrakis(3-hydroxytetradecanoyl)-D-glucosaminyl-1,6-beta-D-glucosamine 1,4'-bisphosphate => Deacyl-lipid IVA. 2,3,2'3'-Tetrakis(3-hydroxytetradecanoyl)-D-glucosaminyl-1,6-beta-D-glucosamine 1,4'-bisphosphate + H2O <=> Deacyl-lipid IVA + (R)-3-Hydroxymyristic acid (R12199, EC 3.1.1.-). Catalysed by lipid A 3-O-deacylase: Pfl01_4744.
  Undecaprenyl phosphate alpha-L-Ara4N + KDO2-lipid A => alpha-Kdo-(2->4)-alpha-Kdo-(2->6)-[4-P-L-Ara4N]-lipid A. KDO2-lipid A + Undecaprenyl phosphate alpha-L-Ara4N <=> alpha-Kdo-(2->4)-alpha-Kdo-(2->6)-[4-P-L-Ara4N]-lipid A + di-trans,poly-cis-Undecaprenyl phosphate (R09781, EC 2.4.2.43). Catalysed by 4-amino-4-deoxy-L-arabinose transferase: Pfl01_2835, Pfl01_2845.
  KDO2-lipid A => KDO2-lipid A 1-(2-aminoethyl diphosphate). Phosphatidylethanolamine + KDO2-lipid A <=> Diacylglycerol + KDO2-lipid A 1-(2-aminoethyl diphosphate) (R11555, EC 2.7.8.43). Catalysed by lipid A ethanolaminephosphotransferase: Pfl01_3156, Pfl01_1387.
  KDO2-lipid A 1-(2-aminoethyl diphosphate) => KDO2-lipid A 1,4'-bis(2-aminoethyl diphosphate). Phosphatidylethanolamine + KDO2-lipid A 1-(2-aminoethyl diphosphate) <=> Diacylglycerol + KDO2-lipid A 1,4'-bis(2-aminoethyl diphosphate) (R11557, EC 2.7.8.43). Catalysed by lipid A ethanolaminephosphotransferase: Pfl01_3156, Pfl01_1387.
  KDO2-lipid A => (S)-2-Hydroxymyristate-modified lipid A. KDO2-lipid A + 2-Oxoglutarate + Oxygen <=> (S)-2-Hydroxymyristate-modified lipid A + Succinate + CO2 (R12210, EC 1.14.11.-). Catalysed by beta-hydroxylase: Pfl01_2612, Pfl01_1414.
  D-Arabinose 5-phosphate => 3-Deoxy-D-manno-octulosonate 8-phosphate. 3-Deoxy-D-manno-octulosonate 8-phosphate + Orthophosphate <=> Phosphoenolpyruvate + D-Arabinose 5-phosphate + H2O (R03254, EC 2.5.1.55). Catalysed by 2-dehydro-3-deoxyphosphooctonate aldolase (KDO 8-P synthase): Pfl01_1120.
  3-Deoxy-D-manno-octulosonate 8-phosphate => 3-Deoxy-D-manno-octulosonate. 3-Deoxy-D-manno-octulosonate 8-phosphate + H2O <=> 3-Deoxy-D-manno-octulosonate + Orthophosphate (R03350, EC 3.1.3.45). Catalysed by 3-deoxy-D-manno-octulosonate 8-phosphate phosphatase (KDO 8-P phosphatase): Pfl01_0861.
  3-Deoxy-D-manno-octulosonate => CMP-3-deoxy-D-manno-octulosonate. CTP + 3-Deoxy-D-manno-octulosonate <=> Diphosphate + CMP-3-deoxy-D-manno-octulosonate (R03351, EC 2.7.7.38). Catalysed by 3-deoxy-manno-octulosonate cytidylyltransferase (CMP-KDO synthetase): kdsB (Pfl01_4173).
  Sedoheptulose 7-phosphate <=> D-glycero-beta-D-manno-Heptose 7-phosphate (R05645, EC 5.3.1.28). Catalysed by D-sedoheptulose 7-phosphate isomerase: yraO (Pfl01_4686).
  D-glycero-beta-D-manno-Heptose 7-phosphate => D-glycero-beta-D-manno-Heptose 1,7-bisphosphate. ATP + D-glycero-beta-D-manno-Heptose 7-phosphate <=> ADP + D-glycero-beta-D-manno-Heptose 1,7-bisphosphate (R05646, EC 2.7.1.167). Catalysed by D-beta-D-heptose 7-phosphate kinase / D-beta-D-heptose 1-phosphate adenosyltransferase: Pfl01_0484.
  D-glycero-beta-D-manno-Heptose 1,7-bisphosphate => D-glycero-beta-D-manno-Heptose 1-phosphate. D-glycero-beta-D-manno-Heptose 1,7-bisphosphate + H2O <=> D-glycero-beta-D-manno-Heptose 1-phosphate + Orthophosphate (R05647, EC 3.1.3.82). Catalysed by D-glycero-D-manno-heptose 1,7-bisphosphate phosphatase: gmhB (Pfl01_0008).
  D-glycero-beta-D-manno-Heptose 1-phosphate => ADP-D-glycero-beta-D-manno-heptose. ATP + D-glycero-beta-D-manno-Heptose 1-phosphate <=> Diphosphate + ADP-D-glycero-beta-D-manno-heptose (R05644, EC 2.7.7.70). Catalysed by D-beta-D-heptose 7-phosphate kinase / D-beta-D-heptose 1-phosphate adenosyltransferase: Pfl01_0484.
  Sedoheptulose 7-phosphate <=> D-glycero-alpha-D-manno-Heptose 7-phosphate (R09769, EC 5.3.1.28). Catalysed by D-sedoheptulose 7-phosphate isomerase: yraO.
  D-glycero-alpha-D-manno-Heptose 1,7-bisphosphate => D-glycero-alpha-D-manno-Heptose 1-phosphate. D-glycero-alpha-D-manno-Heptose 1,7-bisphosphate + H2O <=> D-glycero-alpha-D-manno-Heptose 1-phosphate + Orthophosphate (R09771, EC 3.1.3.83). Catalysed by D-glycero-D-manno-heptose 1,7-bisphosphate phosphatase: gmhB.
  Octadecanoyl-[acyl-carrier protein] + H. pylori KDO2-lipid IVA <=> Stearoyl-KDO2-lipid IVA + Acyl-carrier protein (R12193, EC 2.3.1.-). Catalysed by Kdo2-lipid IVA lauroyltransferase/acyltransferase: Pfl01_0012, Pfl01_1696.
  D-Arabinose 5-phosphate <=> D-Ribulose 5-phosphate (R01530, EC 5.3.1.13). Catalysed by arabinose-5-phosphate isomerase: Pfl01_0862.
  3-Deoxy-D-manno-octulosonyl-lipid IV(A) + CMP-3-deoxy-D-manno-octulosonate <=> Di[3-deoxy-D-manno-octulosonyl]-lipid IV(A) + CMP (R06285, EC 2.4.99.13). Catalysed by 3-deoxy-D-manno-octulosonic-acid transferase: Pfl01_0490.

[Other genes on the map]
  Pfl01_0466: lipopolysaccharide heptosyltransferase-1 [K02841; EC 2.4.99.23]
  Pfl01_0465: ADP-heptose--LPS heptosyltransferase II [K02843; EC 2.4.99.24]
  rfaP (Pfl01_0468): lipopolysaccharide core biosynthesis protein [K02848; EC 2.7.1.235]
  Pfl01_2584: putative membrane protein [K19353; EC 2.7.8.-]
  Pfl01_0467: lipopolysaccharide core biosynthesis protein [K02844; EC 2.4.1.-]
